Thiamine metabolism in Escherichia coli O157 H7 str EC4045
Subsystem of AGORA2 Escherichia coli O157 H7 str EC4045, a genome-scale metabolic model of Escherichia coli O157 H7 str EC4045, version 2.01. It holds 14 reactions and 14 genes.

1. 4-amino-5-hydroxymethyl-2-methylpyrimidine synthetase
   5-amino-1-(5-phospho-D-ribosyl)imidazole + H2O => 4-Amino-5-hydroxymethyl-2-methylpyrimidine + glycolaldehyde + 0.5 O2 + phosphate  (cytosol)
   Genes: ECH7EC4045_RS14995

2. hydroxymethylpyrimidine kinase (ATP), EC 2.7.1.49
   4-Amino-5-hydroxymethyl-2-methylpyrimidine + ATP => 4-Amino-2-methyl-5-phosphomethylpyrimidine + ADP + H+  (cytosol)
   Genes: ECH7EC4045_RS24965

3. phosphomethylpyrimidine kinase, EC 2.7.4.7
   4-Amino-2-methyl-5-phosphomethylpyrimidine + ATP => 2-Methyl-4-amino-5-hydroxymethylpyrimidine diphosphate + ADP  (cytosol)
   Genes: 444448.5.52_18.peg

4. thiamine-phosphate diphosphorylase, EC 2.5.1.3
   2-Methyl-4-amino-5-hydroxymethylpyrimidine diphosphate + 4-Methyl-5-(2-phosphoethyl)-thiazole + H+ => Diphosphate + Thiamin monophosphate  (cytosol)
   Genes: ECH7EC4045_RS15000

5. Thiamin Phosphatase, EC 3.1.3.1, 3.1.3.100, 3.1.3.2
   H2O + Thiamin monophosphate => phosphate + Thiamin  (cytosol)

6. thiamine kinase, EC 2.7.1.89
   ATP + Thiamin => ADP + H+ + Thiamin monophosphate  (cytosol)
   Genes: ECH7EC4045_RS06780

7. thiamine-phosphate kinase, EC 2.7.4.16
   ATP + Thiamin monophosphate => ADP + Thiamine diphosphate  (cytosol)
   Genes: ECH7EC4045_RS10930

8. Thiamine-phosphate diphosphorylase
   2-Methyl-4-amino-5-hydroxymethylpyrimidine diphosphate + 4-Methyl-5-[2-(phosphonooxy)ethyl]-1,3-thiazole-2-carboxylate + 2 H+ <=> CO2 + Diphosphate + Thiamin monophosphate  (cytosol)
   Genes: 444448.5.2235_5.peg

9. 4-amino-2-methyl-5-phosphomethylpyrimidine synthetase
   5-amino-1-(5-phospho-D-ribosyl)imidazole + H2O + NAD+ => 4-Amino-2-methyl-5-phosphomethylpyrimidine + 2 Formate + 3 H+ + NADH  (cytosol)

10. 4-amino-2-methyl-5-phosphomethylpyrimidine synthetase
   5-amino-1-(5-phospho-D-ribosyl)imidazole + S-Adenosyl-L-methionine => 4-Amino-2-methyl-5-phosphomethylpyrimidine + carbon monoxide + 5-Deoxyadenosine + Formate + 2 H+ + L-methionine  (cytosol)
   Genes: 444448.5.2236_16.peg

11. hydroxyethylthiazole kinase, EC 2.7.1.50
   4-Methyl-5-(2-hydroxyethyl)-thiazole + ATP => 4-Methyl-5-(2-phosphoethyl)-thiazole + ADP + H+  (cytosol)
   Genes: ECH7EC4045_RS24960

12. tRNA uracil 4-sulfurtransferase
   Adenylyl-[ThiS protein] + S-sulfanylcysteine-[IscS protein] + NADPH <=> AMP + HS-[IscS protein] + NADP+ + Thiocarboxy-[ThiS protein]  (cytosol)
   Genes: 444448.5.3163_15.peg

13. Thiazole synthase
   1-deoxy-D-xylulose 5-phosphate + Iminoglycine + Thiocarboxy-[ThiS protein] <=> 2-[(2R,5Z)-2-Carboxy-4-methylthiazol-5(2H)-ylidene]ethyl phosphate + 2 H2O + H+ + [ThiS protein]  (cytosol)
   Genes: 444448.5.2232.peg

14. thiazole phosphate synthesis
   ATP + L-cysteine + 1-deoxy-D-xylulose 5-phosphate + L-tyrosine => 4-Hydroxy-benzyl alcohol + 4-Methyl-5-(2-phosphoethyl)-thiazole + L-alanine + AMP + CO2 + H2O + H+ + Diphosphate  (cytosol)
   Genes: ECH7EC4045_RS15010 and unknown genes and ECH7EC4045_RS15015 and ECH7EC4045_RS15005